P2_B6 (Mvgnu/glyclact): Inorganic Ion Transport and Metabolism
Organism: an organism or community that the file does not name
50 reactions and 44 genes.
The model file names no subsystems; reactions are grouped by the subsystem or pathway that their identifiers have in BiGG, VMH, KEGG or MetaCyc, so a group may be only a fragment of its pathway.

1. Arsenate reductase, EC 1.20.4.1
   Arsenate + 2 Reduced glutathione + 2 H+ => Arsenite + Oxidized glutathione + H2O  (cytosol)
   Genes: PPNIJLAK_02142

2. Copper (Cu+2) ABC transporter (periplasm), EC 3.6.3.4
   ATP [cytosol] + Copper [cytosol] + H2O [cytosol] => ADP [cytosol] + Copper [periplasm] + H+ [cytosol] + Phosphate [cytosol]
   Genes: PPNIJLAK_03606

3. FMNH2-dependent monooxygenase, EC 1.14.14.5
   Reduced FMN + Isethionic acid + O2 => FMN C17H19N4O9P + Glycolaldehyde + H2O + H+ + Sulfite  (cytosol)
   Genes: PPNIJLAK_00674 or PPNIJLAK_02268

4. FMNH2-dependent monooxygenase (methanesulfonate), EC 1.14.14.34, 1.14.14.5
   Reduced FMN + Methanesulfonate + O2 => Formaldehyde + FMN C17H19N4O9P + H2O + H+ + Sulfite  (cytosol)
   Genes: PPNIJLAK_00674 or PPNIJLAK_02268

5. FMNH2-dependent monooxygenase (ethanesulfonate)
   Ethanesulfonate + Reduced FMN + O2 => Acetaldehyde + FMN C17H19N4O9P + H2O + H+ + Sulfite  (cytosol)
   Genes: PPNIJLAK_00674 or PPNIJLAK_02268

6. FMNH2-dependent monooxygenase (butanesulfonate), EC 1.14.14.5
   Butanesulfonate + Reduced FMN + O2 => Butanal + FMN C17H19N4O9P + H2O + H+ + Sulfite  (cytosol)
   Genes: PPNIJLAK_00674 or PPNIJLAK_02268

7. FMNH2-dependent monooxygenase (sulfoacetate)
   Reduced FMN + O2 + Sulfoacetate => FMN C17H19N4O9P + Glyoxylate + H2O + H+ + Sulfite  (cytosol)
   Genes: PPNIJLAK_00674 or PPNIJLAK_02268

8. Iron (II) transport via ABC system (periplasm)
   ATP [cytosol] + Fe2+ [periplasm] + H2O [cytosol] => ADP [cytosol] + Fe2+ [cytosol] + H+ [cytosol] + Phosphate [cytosol]
   Genes: PPNIJLAK_01560 or PPNIJLAK_02881

9. Ferroxidase, EC 1.16.3.1
   4 Fe2+ + 4 H+ + O2 => 4 Iron (Fe3+) + 2 H2O  (cytosol)
   Genes: PPNIJLAK_03336

10. Ferric-dicitrate reductase via nadph
   2 Fe(III)dicitrate + Nicotinamide adenine dinucleotide phosphate - reduced => 4 Citrate + 2 Fe2+ + H+ + Nicotinamide adenine dinucleotide phosphate  (cytosol)
   Genes: PPNIJLAK_00444

11. Iron transport from ferric-dicitrate via ABC system (periplasm)
   ATP [cytosol] + Fe(III)dicitrate [periplasm] + H2O [cytosol] => ADP [cytosol] + 2 Citrate [cytosol] + Iron (Fe3+) [cytosol] + H+ [cytosol] + Phosphate [cytosol]
   Genes: PPNIJLAK_01371 or PPNIJLAK_02494 or PPNIJLAK_02881 or (PPNIJLAK_00804 and PPNIJLAK_00805 and PPNIJLAK_00806)

12. Fe-enterobactin transport via ABC system (periplasm), EC 3.6.3.34
   ATP [cytosol] + Fe-enterobactin [periplasm] + H2O [cytosol] => ADP [cytosol] + Fe-enterobactin [cytosol] + H+ [cytosol] + Phosphate [cytosol]
   Genes: PPNIJLAK_02813 and PPNIJLAK_02814 and PPNIJLAK_02815

13. Enterochelin Esterase (Fe containing)
   Fe-enterobactin + H2O + H+ => 2-3-dihydroxybenzoylserine trimer-Fe-III  (cytosol)

14. Fe(III)-(2,3-dihydroxybenzoylserine)3 reductase via NADPH
   2 2-3-dihydroxybenzoylserine trimer-Fe-III + Nicotinamide adenine dinucleotide phosphate - reduced => 2 2-3-dihydroxybenzoylserine trimer + 2 Fe2+ + 3 H+ + Nicotinamide adenine dinucleotide phosphate  (cytosol)
   Genes: PPNIJLAK_00444

15. 23DHBS polymer hydrolase
   2-3-dihydroxybenzoylserine trimer + H2O => 2-3-dihydroxybenzoylserine dimer + 2,3-dihydroxybenzoylserine + H+  (cytosol)

16. 23DHBS polymer hydrolase
   2-3-dihydroxybenzoylserine dimer + H2O => 2 2,3-dihydroxybenzoylserine + H+  (cytosol)

17. Fe-enterobactin reduction (Fe(III)-unloading)
   2 Fe-enterobactin + Reduced riboflavin => 2 Enterochelin + 2 Fe2+ + 2 H+ + Riboflavin C17H20N4O6  (cytosol)

18. Fe-enterobactin reduction via nadph
   2 Fe-enterobactin + Nicotinamide adenine dinucleotide phosphate - reduced => 2 Enterochelin + 2 Fe2+ + H+ + Nicotinamide adenine dinucleotide phosphate  (cytosol)
   Genes: PPNIJLAK_00444

19. Enterochelin transport (secretion periplasm)
   Enterochelin [periplasm] + H+ [periplasm] => Enterochelin [extracellular space] + H+ [cytosol]

20. Ferroxidase, EC 1.16.3.1
   4 Fe2+ + 4 H+ + O2 => 4 Iron (Fe3+) + 2 H2O  (periplasm)

21. Iron (III) transport via ABC system (periplasm to cytoplasm), EC 3.6.3.30
   ATP [cytosol] + Iron (Fe3+) [periplasm] + H2O [cytosol] => ADP [cytosol] + Iron (Fe3+) [cytosol] + H+ [cytosol] + Phosphate [cytosol]
   Genes: PPNIJLAK_02872

22. Mercury (Hg+2) ABC transporter (periplasm)
   ATP [cytosol] + H2O [cytosol] + Mercury charged 2 [cytosol] => ADP [cytosol] + H+ [cytosol] + Mercury charged 2 [periplasm] + Phosphate [cytosol]
   Genes: PPNIJLAK_03606

23. Magnesium (Mg+2) ABC transporter (ubtake, periplasm), EC 3.6.3.2
   ATP [cytosol] + H2O [cytosol] + Magnesium [periplasm] => ADP [cytosol] + H+ [cytosol] + Magnesium [cytosol] + Phosphate [cytosol]
   Genes: PPNIJLAK_01611

24. Manganese Mn2 transport via ABC system periplasm, EC 3.6.3.35
   ATP [cytosol] + H2O [cytosol] + Manganese [periplasm] => ADP [cytosol] + H+ [cytosol] + Manganese [cytosol] + Phosphate [cytosol]
   Genes: PPNIJLAK_02881 or (PPNIJLAK_02880 and PPNIJLAK_02881) or (PPNIJLAK_02880 and PPNIJLAK_03311)

25. Molybdate transport via ABC system (periplasm), EC 3.6.3.29
   ATP [cytosol] + H2O [cytosol] + Molybdate [periplasm] => ADP [cytosol] + H+ [cytosol] + Molybdate [cytosol] + Phosphate [cytosol]
   Genes: PPNIJLAK_00189 or PPNIJLAK_02870 or PPNIJLAK_03706

26. Sodium proton antiporter (H:NA is 2) (periplasm)
   2 H+ [periplasm] + Sodium [cytosol] => 2 H+ [cytosol] + Sodium [periplasm]
   Genes: PPNIJLAK_00846

27. Sodium transport out via proton antiport (cytoplasm to periplasm)
   H+ [periplasm] + Sodium [cytosol] => H+ [cytosol] + Sodium [periplasm]
   Genes: PPNIJLAK_00689 or PPNIJLAK_01343

28. Ammonia reversible transport (periplasm)
   Ammonium [periplasm] <=> Ammonium [cytosol]
   Genes: none (spontaneous)

29. Nitrate transport in via nitrite antiport (periplasm)
   Nitrite [cytosol] + Nitrate [periplasm] => Nitrite [periplasm] + Nitrate [cytosol]
   Genes: PPNIJLAK_01790

30. O2 transport via diffusion (periplasm)
   O2 [periplasm] <=> O2 [cytosol]
   Genes: none (spontaneous)

31. Phosphate transport via ABC system (uptake, periplasm), EC 3.6.3.27
   ATP [cytosol] + H2O [cytosol] + Phosphate [periplasm] => ADP [cytosol] + H+ [cytosol] + 2 Phosphate [cytosol]
   Genes: PPNIJLAK_03487

32. Salmochelin S4 Fe III transport via ABC system periplasm
   ATP [cytosol] + H2O [cytosol] + Salmochelin-S4-Fe-III [periplasm] => ADP [cytosol] + H+ [cytosol] + Phosphate [cytosol] + Salmochelin-S4-Fe-III [cytosol]
   Genes: PPNIJLAK_02813 and PPNIJLAK_02814 and PPNIJLAK_02815

33. Salmochelin S4 Fe III reduction Fe III unloading
   Reduced riboflavin + 2 Salmochelin-S4-Fe-III => 2 Fe2+ + 4 H+ + Riboflavin C17H20N4O6 + 2 Salmochelin-S4  (cytosol)

34. Salmochelin S4 transport secretion periplasm
   H+ [periplasm] + Salmochelin-S4 [periplasm] => H+ [cytosol] + Salmochelin-S4 [extracellular space]

35. Selenatenate transport via ABC system (periplasm)
   ATP [cytosol] + H2O [cytosol] + Selenate [periplasm] => ADP [cytosol] + H+ [cytosol] + Phosphate [cytosol] + Selenate [cytosol]
   Genes: PPNIJLAK_02834 and PPNIJLAK_02835 and PPNIJLAK_02836

36. Sulfate transport in via proton symport (periplasm to cytoplasm)
   H+ [periplasm] + Sulfate [periplasm] => H+ [cytosol] + Sulfate [cytosol]
   Genes: PPNIJLAK_00343

37. Sulfate transport via ABC system (periplasm), EC 3.6.3.25
   ATP [cytosol] + H2O [cytosol] + Sulfate [periplasm] => ADP [cytosol] + H+ [cytosol] + Phosphate [cytosol] + Sulfate [cytosol]
   Genes: PPNIJLAK_00189 or PPNIJLAK_02870 or PPNIJLAK_02872

38. Thiosulfate transport via ABC system (periplasm), EC 3.6.3.25
   ATP [cytosol] + H2O [cytosol] + Thiosulfate [periplasm] => ADP [cytosol] + H+ [cytosol] + Phosphate [cytosol] + Thiosulfate [cytosol]
   Genes: PPNIJLAK_00189 or PPNIJLAK_02870

39. Cadmium (Cd+2) ABC transporter (periplasm), EC 3.6.3.3, 3.6.3.46
   ATP [cytosol] + Cadmium [cytosol] + H2O [cytosol] => ADP [cytosol] + Cadmium [periplasm] + H+ [cytosol] + Phosphate [cytosol]
   Genes: PPNIJLAK_03606

40. Cadmium (+2) transport in via permease (no H+)
   Cadmium [periplasm] => Cadmium [cytosol]

41. Cobalt (Co+2) ABC transporter (periplasm)
   ATP [cytosol] + Co2+ [cytosol] + H2O [cytosol] => ADP [cytosol] + Co2+ [periplasm] + H+ [cytosol] + Phosphate [cytosol]
   Genes: PPNIJLAK_03606 or (PPNIJLAK_00843 and PPNIJLAK_01497)

42. Cobalt II transport via ABC system periplasm I
   ATP [cytosol] + Co2+ [periplasm] + H2O [cytosol] => ADP [cytosol] + Co2+ [cytosol] + H+ [cytosol] + Phosphate [cytosol]
   Genes: PPNIJLAK_00843 and PPNIJLAK_01497

43. Potassium ABC transporter (periplasm), EC 3.6.3.10, 3.6.3.12
   ATP [cytosol] + H2O [cytosol] + Potassium [periplasm] => ADP [cytosol] + H+ [cytosol] + Potassium [cytosol] + Phosphate [cytosol]
   Genes: PPNIJLAK_00659 or PPNIJLAK_00661 or PPNIJLAK_03405 or (PPNIJLAK_00659 and PPNIJLAK_03405)

44. Potassium transport out via proton antiport (periplasm)
   H+ [periplasm] + Potassium [cytosol] => H+ [cytosol] + Potassium [periplasm]
   Genes: PPNIJLAK_00689 or PPNIJLAK_01343 or PPNIJLAK_01704

45. Potassium transport in via proton symport (periplasm)
   H+ [periplasm] + Potassium [periplasm] => H+ [cytosol] + Potassium [cytosol]
   Genes: PPNIJLAK_02076

46. Nickle (Ni+2) ABC transporter (periplasm), EC 3.6.3.24
   ATP [cytosol] + H2O [cytosol] + Nickel [cytosol] => ADP [cytosol] + H+ [cytosol] + Nickel [periplasm] + Phosphate [cytosol]
   Genes: PPNIJLAK_03606

47. Nickel transport via ABC system (uptake, periplasm), EC 3.6.3.24
   ATP [cytosol] + H2O [cytosol] + Nickel [periplasm] => ADP [cytosol] + H+ [cytosol] + Nickel [cytosol] + Phosphate [cytosol]
   Genes: PPNIJLAK_01113 or (PPNIJLAK_00212 and PPNIJLAK_01889) or (PPNIJLAK_00843 and PPNIJLAK_01497) or (PPNIJLAK_01262 and PPNIJLAK_01889) or (PPNIJLAK_00212 and PPNIJLAK_00993 and PPNIJLAK_01889)

48. Zinc (Zn+2) ABC transporter, efflux (periplasm), EC 3.6.3.5
   ATP [cytosol] + H2O [cytosol] + Zinc [cytosol] => ADP [cytosol] + H+ [cytosol] + Phosphate [cytosol] + Zinc [periplasm]
   Genes: PPNIJLAK_03606

49. Zinc (Zn+2) transport via ABC system (periplasm), EC 3.6.3.5
   ATP [cytosol] + H2O [cytosol] + Zinc [periplasm] => ADP [cytosol] + H+ [cytosol] + Phosphate [cytosol] + Zinc [cytosol]
   Genes: PPNIJLAK_00189 or PPNIJLAK_01371 or PPNIJLAK_01497 or (PPNIJLAK_02880 and PPNIJLAK_03311)

Boundary reactions, extracellular space, both ways: Selenite.

Genes: PPNIJLAK_02142, PPNIJLAK_03606, PPNIJLAK_00843, PPNIJLAK_01497, PPNIJLAK_00674, PPNIJLAK_02268, PPNIJLAK_01560, PPNIJLAK_02881, PPNIJLAK_00444, PPNIJLAK_01371, PPNIJLAK_02494, PPNIJLAK_00804, PPNIJLAK_00805, PPNIJLAK_00806, PPNIJLAK_02872, PPNIJLAK_02813, PPNIJLAK_02814, PPNIJLAK_02815, PPNIJLAK_03336, PPNIJLAK_00659, PPNIJLAK_00661, PPNIJLAK_03405, PPNIJLAK_02076, PPNIJLAK_00689, PPNIJLAK_01343, PPNIJLAK_01704, PPNIJLAK_01611, PPNIJLAK_02880, PPNIJLAK_03311, PPNIJLAK_00189, PPNIJLAK_02870, PPNIJLAK_03706, PPNIJLAK_00846, PPNIJLAK_01113, PPNIJLAK_00212, PPNIJLAK_01889, PPNIJLAK_01262, PPNIJLAK_00993, PPNIJLAK_01790, PPNIJLAK_03487, PPNIJLAK_02834, PPNIJLAK_02835, PPNIJLAK_02836, PPNIJLAK_00343